Purine and Pyrimidine Biosynthesis in Escherichia coli (genome 562.28394)
Subsystem of BiGGr 562_28394, a genome-scale metabolic model of Escherichia coli (genome 562.28394). It holds 26 reactions and 21 genes.
The model file names no subsystems; reactions are grouped by the subsystem or pathway that their identifiers have in BiGG, VMH, KEGG or MetaCyc, so a group may be only a fragment of its pathway.

1. dihydroorotase, EC 3.5.2.3
   (S)-dihydroorotate + H2O <=> N-carbamoyl-L-aspartate(2-) + hydron  (cytosol)
   Genes: IHKEDPDF_01059
   Rhea 24296

2. orotidine-5'-phosphate decarboxylase, EC 4.1.1.23
   hydron + orotidine 5'-phosphate(3-) => CO2 + uridine 5'-monophosphate(2-)  (cytosol)
   Genes: IHKEDPDF_01282
   Rhea 11596

3. GMP reductase, EC 1.7.1.7
   guanosine 5'-monophosphate(2-) + 2 hydron + NADPH(4-) => IMP(2-) + NADP(3-) + ammonium  (cytosol)
   Genes: IHKEDPDF_00099
   Rhea 17185

4. IMP cyclohydrolase, EC 2.1.2.3, 3.5.4.10
   H2O + IMP(2-) <=> 5-formamido-1-(5-phospho-D-ribosyl)imidazole-4-carboxamide(2-)  (cytosol)
   Genes: IHKEDPDF_04006
   Rhea 18445

5. phosphoribosylaminoimidazolecarboxamide formyltransferase, EC 2.1.2.3
   (6R)-10-formyltetrahydrofolate(2-) + 5-amino-1-(5-phospho-D-ribosyl)imidazole-4-carboxamide(2-) <=> 5-formamido-1-(5-phospho-D-ribosyl)imidazole-4-carboxamide(2-) + (6S)-5,6,7,8-tetrahydrofolate(2-)  (cytosol)
   Genes: IHKEDPDF_04006
   Rhea 22192

6. phosphoribosylglycinamide formyltransferase, EC 2.1.2.2
   (6R)-10-formyltetrahydrofolate(2-) + N(1)-(5-phospho-beta-D-ribosyl)glycinamide(1-) <=> N(2)-formyl-N(1)-(5-phospho-beta-D-ribosyl)glycinamide(2-) + hydron + (6S)-5,6,7,8-tetrahydrofolate(2-)  (cytosol)
   Genes: IHKEDPDF_02509
   Rhea 15053

7. phosphoribosylformylglycinamidine synthase, EC 6.3.5.3
   ATP(4-) + N(2)-formyl-N(1)-(5-phospho-beta-D-ribosyl)glycinamide(2-) + L-glutamine + H2O => ADP(3-) + 2-formamido-N(1)-(5-O-phosphonato-beta-D-ribosyl)acetamidine + L-glutamate(1-) + hydron + phosphate  (cytosol)
   Genes: IHKEDPDF_02567
   Rhea 17129

8. phosphoribosylglycinamide synthase, EC 6.3.4.13
   ATP(4-) + glycine + 5-phospho-beta-D-ribosylaminium(1-) <=> ADP(3-) + N(1)-(5-phospho-beta-D-ribosyl)glycinamide(1-) + hydron + phosphate  (cytosol)
   Genes: IHKEDPDF_04005
   Rhea 17453

9. GAR transformylase-T, EC 2.1.2, 2.1.2.-
   ATP(4-) + formate + N(1)-(5-phospho-beta-D-ribosyl)glycinamide(1-) => ADP(3-) + N(2)-formyl-N(1)-(5-phospho-beta-D-ribosyl)glycinamide(2-) + hydron + phosphate  (cytosol)
   Genes: IHKEDPDF_01853
   Rhea 24829

10. IMP dehydrogenase, EC 1.1.1.205
   H2O + IMP(2-) + NAD(1-) => hydron + NADH(2-) + 5'-xanthylate(2-)  (cytosol)
   Genes: IHKEDPDF_02518
   Rhea 11708

11. GMP synthase, EC 6.3.5.2
   ATP(4-) + L-glutamine + H2O + 5'-xanthylate(2-) => adenosine 5'-monophosphate(2-) + L-glutamate(1-) + guanosine 5'-monophosphate(2-) + 2 hydron + diphosphate(3-)  (cytosol)
   Genes: IHKEDPDF_02517
   Rhea 11680

12. adenylsuccinate lyase, EC 4.3.2.2
   N(6)-(1,2-dicarboxylatoethyl)-AMP(4-) <=> adenosine 5'-monophosphate(2-) + fumarate(2-)  (cytosol)
   Genes: IHKEDPDF_01127
   Rhea 16853

13. adenylosuccinate lyase, EC 4.3.2.2
   SAICAR(4-) <=> 5-amino-1-(5-phospho-D-ribosyl)imidazole-4-carboxamide(2-) + fumarate(2-)  (cytosol)
   Genes: IHKEDPDF_01127
   Rhea 23920

14. Fumarate dependent DHORD, EC 1.3.98.1
   (S)-dihydroorotate + fumarate(2-) => orotate + succinate(2-)  (cytosol)
   Rhea 30059

15. orotate phosphoribosyltransferase, EC 2.4.2.10
   orotidine 5'-phosphate(3-) + diphosphate(3-) <=> orotate + 5-O-phosphonato-alpha-D-ribofuranosyl diphosphate(5-)  (cytosol)
   Genes: IHKEDPDF_03643
   Rhea 10380

16. glutamine phosphoribosyldiphosphate amidotransferase, EC 2.4.2.14
   L-glutamine + H2O + 5-O-phosphonato-alpha-D-ribofuranosyl diphosphate(5-) => L-glutamate(1-) + diphosphate(3-) + 5-phospho-beta-D-ribosylaminium(1-)  (cytosol)
   Genes: IHKEDPDF_02318
   Rhea 14905

17. GMP synthase, EC 6.3.5.2
   ATP(4-) + ammonium + 5'-xanthylate(2-) => adenosine 5'-monophosphate(2-) + guanosine 5'-monophosphate(2-) + 2 hydron + diphosphate(3-)  (cytosol)
   Genes: IHKEDPDF_02517
   Rhea 18301

18. adenylosuccinate synthase, EC 6.3.4.4
   L-aspartate(1-) + GTP(4-) + IMP(2-) => N(6)-(1,2-dicarboxylatoethyl)-AMP(4-) + GDP(3-) + 2 hydron + phosphate  (cytosol)
   Genes: IHKEDPDF_04186
   Rhea 15753

19. dihydroorotic acid (menaquinone-8)
   (S)-dihydroorotate + menaquinone-8 => menaquinol-8 + orotate  (cytosol)
   Genes: IHKEDPDF_00944
   Rhea 29199

20. phosphoribosylaminoimidazole carboxylase (mutase rxn), EC 5.4.99.18
   5-amino-1-(5-phosphonato-D-ribosyl)imidazole-4-carboxylate <=> 5-carboxylatoamino-1-(5-O-phosphonato-D-ribosyl)imidazole(3-)  (cytosol)
   Genes: IHKEDPDF_00519
   Rhea 13193

21. dihydoorotic acid dehydrogenase (quinone8)
   (S)-dihydroorotate + ubiquinone-8 => orotate + ubiquinol-8  (cytosol)
   Genes: IHKEDPDF_00944
   Rhea 28687

22. CTP synthase (glutamine), EC 6.3.4.2
   ATP(4-) + L-glutamine + H2O + UTP(4-) => ADP(3-) + CTP(4-) + L-glutamate(1-) + 2 hydron + phosphate  (cytosol)
   Genes: IHKEDPDF_02784
   Rhea 26426

23. phosphoribosylaminoimidazolesuccinocarboxamide synthase, EC 6.3.2.6
   5-amino-1-(5-phosphonato-D-ribosyl)imidazole-4-carboxylate + L-aspartate(1-) + ATP(4-) => SAICAR(4-) + ADP(3-) + hydron + phosphate  (cytosol)
   Genes: IHKEDPDF_02484
   Rhea 22628

24. yUMP synthetase
   D-ribofuranose 5-phosphate(2-) + uracil <=> H2O + pseudouridine 5'-phosphate(2-)  (cytosol)
   Genes: IHKEDPDF_02167
   Rhea 18337

25. pseudouridine kinase
   ATP(4-) + pseudouridine => ADP(3-) + hydron + pseudouridine 5'-phosphate(2-)  (cytosol)
   Genes: IHKEDPDF_02168
   Rhea 22448

26. Purine Nucleoside Phorphoramidase
   N(epsilon)-(5'-guanylyl)-N(alpha)-acetyl-L-lysine methyl ester(1-) + H2O => guanosine 5'-monophosphate(2-) + N(alpha)-acetyl-L-lysine methyl ester(1+)  (cytosol)
   Genes: IHKEDPDF_01099
   Rhea 33395

Genes: IHKEDPDF_01059, IHKEDPDF_01282, IHKEDPDF_00944, IHKEDPDF_03643, IHKEDPDF_04006, IHKEDPDF_02518, IHKEDPDF_00519, IHKEDPDF_01127, IHKEDPDF_02784, IHKEDPDF_04186, IHKEDPDF_02517, IHKEDPDF_01853, IHKEDPDF_02318, IHKEDPDF_00099, IHKEDPDF_02509, IHKEDPDF_04005, IHKEDPDF_02567, IHKEDPDF_02484, IHKEDPDF_02167, IHKEDPDF_02168, IHKEDPDF_01099